Drug metabolism in Campylobacter coli LMG 23336
Subsystem of AGORA2 Campylobacter coli LMG 23336, a genome-scale metabolic model of Campylobacter coli LMG 23336, version 2.01. It holds 4 reactions and 2 genes.

1. Chloramphenicol Microbiota nitroreduction (CAP_NR)
   Chloramphenicol + H+ + NADPH <-> H2O + NADP+ + Nitrosochloramphenicol  (cytosol)
   Genes: 887303.3.789.peg or 887303.3.790.peg

2. Cytochrome Cbb3 oxidase (Ubiquinol), periplasmatic (CCOuqpp)
   4 H+ [cytosol] + 0.5 O2 [cytosol] + Ubiquinol-8 [cytosol] -> H2O [cytosol] + 4 H+ [periplasm] + Ubiquinone-8 [cytosol]

3. Clonazepam Microbiota nitroreduction (CZP_NR)
   Clonazepam + 3 H+ + 3 NADPH <-> 7-Aminoclonazepam + 2 H2O + 3 NADP+  (cytosol)
   Genes: 887303.3.789.peg or 887303.3.790.peg

4. Nitrazepam Microbiota nitroreduction (NZP_NR)
   3 H+ + 3 NADPH + Nitrazepam, Benzalin, Neozepam <-> 7-Amino Nitrozepam + 2 H2O + 3 NADP+  (cytosol)
   Genes: 887303.3.789.peg or 887303.3.790.peg